Valine, leucine, and isoleucine metabolism in an organism or community that the file does not name
Subsystem of lane821s003044_shovill (franciscozorrilla/soil_auxo), a genome-scale metabolic model of an organism or community that the file does not name. It holds 19 reactions and 23 genes.
The model file names no subsystems; reactions are grouped by the subsystem or pathway that their identifiers have in BiGG, VMH, KEGG or MetaCyc, so a group may be only a fragment of its pathway.

1. Acetolactate synthase, EC 2.2.1.6
   H+ + 2 Pyruvate → (S)-2-Acetolactate + CO2  (cytosol)
   Genes: contig00002_221 or contig00008_158 or contig00016_12 or contig00033_22 or contig00041_4 or (contig00008_158 and contig00008_161)

2. Ketol-acid reductoisomerase (2,3-dihydroxy-3-methylbutanoate), EC 1.1.1.383, 1.1.1.86
   (R)-2,3-Dihydroxy-3-methylbutanoate + NADP+ ⇌ (S)-2-Acetolactate + H+ + NADPH  (cytosol)
   Genes: contig00008_166

3. Acyl CoA dehydrogenase  isobutyryl CoA, EC 1.3.99.2
   2 Isobutyryl-CoA + O2 → 2 2-Methylprop-2-enoyl-CoA + 2 H2O  (cytosol)
   Genes: contig00013_124

4. Dihydroxy-acid dehydratase (2,3-dihydroxy-3-methylbutanoate), EC 4.2.1.9
   (R)-2,3-Dihydroxy-3-methylbutanoate → 3-Methyl-2-oxobutanoate + H2O  (cytosol)
   Genes: contig00002_339 or contig00007_5 or contig00062_16

5. 2-isopropylmalate synthase, EC 2.3.3.13
   3-Methyl-2-oxobutanoate + Acetyl-CoA + H2O → 3-Carboxy-3-hydroxy-4-methylpentanoate + CoA + H+  (cytosol)
   Genes: contig00008_183 or contig00021_54

6. 2-isopropylmalate hydratase, EC 4.2.1.33
   2-Isopropylmaleate + H2O ⇌ 3-Carboxy-3-hydroxy-4-methylpentanoate  (cytosol)
   Genes: contig00016_92

7. Valine transaminase, EC 2.6.1.42, 2.6.1.6
   2-Oxoglutarate + L-Valine ⇌ 3-Methyl-2-oxobutanoate + L-Glutamate  (cytosol)
   Genes: contig00029_48 or contig00061_19

8. Isoleucine transaminase, EC 2.6.1.42
   2-Oxoglutarate + L-Isoleucine ⇌ (S)-3-Methyl-2-oxopentanoate + L-Glutamate  (cytosol)
   Genes: contig00029_48 or contig00061_19

9. Leucine transaminase, EC 2.6.1.42, 2.6.1.6, 2.6.1.67
   2-Oxoglutarate + L-Leucine ⇌ 4-Methyl-2-oxopentanoate + L-Glutamate  (cytosol)
   Genes: contig00061_19

10. Leucine transaminase (irreversible), EC 2.6.1.42, 2.6.1.6, 2.6.1.67
   4-Methyl-2-oxopentanoate + L-Glutamate → 2-Oxoglutarate + L-Leucine  (cytosol)
   Genes: contig00029_48

11. 3-isopropylmalate dehydrogenase, EC 1.1.1.85
   3-Carboxy-2-hydroxy-4-methylpentanoate + NAD+ → 3-Carboxy-4-methyl-2-oxopentanoate + H+ + NADH  (cytosol)
   Genes: contig00001_425 or contig00016_48

12. 2-Oxo-4-methyl-3-carboxypentanoate decarboxylation, EC 1.1.1.85
   3-Carboxy-4-methyl-2-oxopentanoate + H+ → 4-Methyl-2-oxopentanoate + CO2  (cytosol)
   Genes: none (spontaneous)

13. 3-isopropylmalate dehydratase, EC 4.2.1.33
   3-Carboxy-2-hydroxy-4-methylpentanoate ⇌ 2-Isopropylmaleate + H2O  (cytosol)
   Genes: contig00016_92

14. Methylmalonate semialdehyde dehydrogenase, EC 1.2.1.27
   2-Methyl-3-oxopropanoate + CoA + NAD+ → CO2 + NADH + Propanoyl-CoA  (cytosol)

15. L-threonine deaminase, EC 4.3.1.19
   L-Threonine → 2-Oxobutanoate + Ammonium  (cytosol)
   Genes: contig00006_102 or contig00008_25 or contig00012_78 or contig00027_43 or contig00040_27

16. 2-aceto-2-hydroxybutanoate synthase, EC 2.2.1.6
   2-Oxobutanoate + H+ + Pyruvate → (S)-2-Aceto-2-hydroxybutanoate + CO2  (cytosol)
   Genes: contig00002_221 or contig00008_158 or contig00016_12 or contig00033_22 or contig00041_4 or (contig00008_158 and contig00008_161)

17. Ketol-acid reductoisomerase (2-Acetolactate), EC 1.1.1.86
   (S)-2-Aceto-2-hydroxybutanoate + H+ + NADPH ⇌ (R)-2,3-Dihydroxy-3-methylpentanoate + NADP+  (cytosol)
   Genes: contig00008_166

18. Dihydroxy-acid dehydratase (2,3-dihydroxy-3-methylpentanoate), EC 4.2.1.9
   (R)-2,3-Dihydroxy-3-methylpentanoate → (S)-3-Methyl-2-oxopentanoate + H2O  (cytosol)
   Genes: contig00002_339 or contig00007_5 or contig00062_16

19. Isoleucine biosynthesi step i
   2-Oxobutanoate + Hydroxy ethyl Thiamin diphosphate → (S)-2-Aceto-2-hydroxybutanoate + Thiamine diphosphate  (cytosol)
   Genes: contig00002_221 or contig00008_158 or contig00041_4